One subsystem of KBase model GCF_000831005.1, a genome-scale metabolic model of Marinobacter salarius: 4 reactions and 13 genes.
The model file names no subsystems; reactions are grouped by the subsystem or pathway that their identifiers have in BiGG, VMH, KEGG or MetaCyc, so a group may be only a fragment of its pathway.

1. glycerol:NAD+ 2-oxidoreductase, EC 1.1.1.6
   NAD + Glycerol <-> NADH + H+ + Glycerone  (cytosol)
   Genes: AU15_RS03830

2. ATP:glycerol 3-phosphotransferase, EC 2.7.1.30
   ATP + Glycerol <-> ADP + H+ + Glycerol-3-phosphate  (cytosol)
   Genes: AU15_RS17840

3. Glycerol:NAD+ oxidoreductase, EC 1.1.1.-, 1.1.1.1, 1.1.1.21
   NAD + Glycerol <-> NADH + H+ + D-Glyceraldehyde  (cytosol)
   Genes: AU15_RS16800 and AU15_RS18230 and AU15_RS04855 and AU15_RS19420 and AU15_RS11830 and AU15_RS11875

4. D-Glyceraldehyde:NAD+ oxidoreductase, EC 1.2.1.3
   H2O + NAD + D-Glyceraldehyde -> NADH + 2 H+ + Glycerate  (cytosol)
   Genes: AU15_RS18235 and AU15_RS09375 and AU15_RS21375 and AU15_RS01890 and AU15_RS04755

Subsystem: Glycerolipid metabolism